One subsystem of Lactobacillus fermentum strain 779_LFER (Tjmoutinho/Lactobacillus), a genome-scale metabolic model of Limosilactobacillus fermentum: 3 reactions and 3 genes.
The model file names no subsystems; reactions are grouped by the subsystem or pathway that their identifiers have in BiGG, VMH, KEGG or MetaCyc, so a group may be only a fragment of its pathway.

reaction | equation | compartment | EC | gene rule | PMID
(S)-3-Hydroxybutanoyl-CoA:NADP+ oxidoreductase | NADP + (S)-3-Hydroxybutyryl-CoA <=> NADPH + H+ + Acetoacetyl-CoA | cytosol | 1.1.1.157 | 1613__SBML_DOT)SBML_DOT__peg_._873 or 1613__SBML_DOT)SBML_DOT__peg_._873 | -
4-Carboxymuconolactone carboxy-lyase | H+ + 4-Carboxymuconolactone => CO2 + 3-oxoadipate-enol-lactone | cytosol | 4.1.1.44 | 1613__SBML_DOT)SBML_DOT__peg_._1400 | -
4-hydroxybenzoate,NADH:oxygen oxidoreductase (1-hydroxylating, decarboxylating) | H2O + NAD + CO2 + Quinol => NADH + O2 + 2 H+ + 4-Hydroxybenzoate | cytosol | 1.14.13.64 | - | -

Genes: 1613__SBML_DOT, SBML_DOT__peg_._873, SBML_DOT__peg_._1400

Subsystem: Benzoate degradation